SRR9275397.asm1 (Gibbons-Lab/2021_microbiome_course_data): Glyoxylate Metabolism
Organism: an organism or community that the file does not name
5 reactions and 4 genes.
The model file names no subsystems; reactions are grouped by the subsystem or pathway that their identifiers have in BiGG, VMH, KEGG or MetaCyc, so a group may be only a fragment of its pathway.

reaction | equation | compartment | EC | gene rule | PMID
4HGLSD | L 4 Hydroxyglutamate semialdehyde + H2O + Nicotinamide adenine dinucleotide <-> L erythro 4 Hydroxyglutamate + 2 H+ + Nicotinamide adenine dinucleotide - reduced | cytosol | 1.2.1.88 | k141_116_31 | -
DHGLYH: Dehydroglycine Hydratase | Dehydroglycine + H2O + H+ -> Glyoxylate + Ammonium | cytosol | - | none (spontaneous) | -
GLYCLTDx: Glycolate dehydrogenase (NAD) | Glyoxylate + H+ + Nicotinamide adenine dinucleotide - reduced -> Glycolate + Nicotinamide adenine dinucleotide | cytosol | 1.1.1.26, 1.1.1.29, 1.1.1.79 | k141_108_65 or k141_26_14 | -
GLYCLTDy: Glycolate dehydrogenase (NADP) | Glyoxylate + H+ + Nicotinamide adenine dinucleotide phosphate - reduced -> Glycolate + Nicotinamide adenine dinucleotide phosphate | cytosol | 1.1.1.79 | k141_108_65 | -
GLYCK: Glycerate kinase | ATP + (R)-Glycerate -> 3-Phospho-D-glycerate + ADP + H+ | cytosol | 2.7.1.31 | k141_72_18 | -